Enterobacter-Hormaechei (paromita98/RECONSTRUCTION-OF-GENOME-SCALE-METABOLIC-MODEL): palmitoleate biosynthesis II (plants and bacteria)
Organism: Enterobacter hormaechei
6 reactions and 2 genes.

1. Dodecanoyl-[acyl-carrier-protein] hydrolase, EC 3.1.2.14
   H2O + Dodecanoyl-ACP → H+ + ACP + ddca  (cytosol)
   Genes: NZ_CP035385_1_1099935_1097443 or NZ_CP035385_1_1106797_1106177

2. fatty-acyl-ACP hydrolase, EC 3.1.2.14
   H2O + Decanoyl-ACP → H+ + ACP + Decanoate  (cytosol)
   Genes: NZ_CP035385_1_1106797_1106177

3. fatty-acyl-ACP hydrolase, EC 3.1.2.14
   H2O + Myristoyl-ACP → H+ + ACP + Myristic acid  (cytosol)
   Genes: NZ_CP035385_1_1106797_1106177

4. fatty-acyl-ACP hydrolase, EC 3.1.2.14
   H2O + Octanoyl-ACP → H+ + ACP + octanoate  (cytosol)
   Genes: NZ_CP035385_1_1106797_1106177

5. fatty-acyl-ACP hydrolase, EC 3.1.2.14
   H2O + Octadecanoyl-ACP → H+ + ACP + ocdca  (cytosol)
   Genes: NZ_CP035385_1_1106797_1106177

6. RXN-9548, EC 3.1.2.14
   H2O + Stearoyl-[acyl-carrier protein] → H+ + ACP + ocdca  (cytosol)
   Genes: NZ_CP035385_1_1106797_1106177

Genes: NZ_CP035385_1_1099935_1097443, NZ_CP035385_1_1106797_1106177